output (mishakula-group/BioEMMA_article): quinate degradation I
Organism: an organism or community that the file does not name
4 reactions and 2 genes.

reaction | equation | compartment | EC | gene rule | PMID
rxn01364_c0: Quinate:pyrroloquinoline-quinone 3-oxidoreductase | Quinate + Pyrroloquinoline-quinone → 5-Dehydroquinate + PQQH2 | cytosol | 1.1.5.8 | BJKHBEAE_01615 | -
rxn02213_c0: 3-Dehydroquinate hydro-lyase | 5-Dehydroquinate → H2O + 3-Dehydroshikimate | cytosol | 4.2.1.10 | BJKHBEAE_00296 | -
rxn01742_c0: Shikimate:pyrroloquinoline-quinone 3-oxidoreductase | Pyrroloquinoline-quinone + Shikimate → PQQH2 + 3-Dehydroshikimate | cytosol | 1.1.5.8 | BJKHBEAE_01615 | -
rxn16165_c0: quinate:quinone 3-oxidoreductase | Quinate + C15602 → 5-Dehydroquinate + Reduced quinone | cytosol | 1.1.5.8 | BJKHBEAE_01615 | -